Carbohydrates and related molecules in an organism or community that the file does not name
Subsystem of GCF_964252455.1 (pascalaldo/bigg_models_data), a genome-scale metabolic model of an organism or community that the file does not name. It holds 8 reactions and 6 genes.
The model file names no subsystems; reactions are grouped by the subsystem or pathway that their identifiers have in BiGG, VMH, KEGG or MetaCyc, so a group may be only a fragment of its pathway.

1. Beta glucosidase  cellobiose, EC 3.2.1.21, 3.2.1.74
   Cellobiose + H2O => 2 D-Glucose  (extracellular space)
   Genes: CLOINNGCF_964252455_03815 or CLOINNGCF_964252455_20560

2. Beta glucosidase  methyl alpha D glucoside, EC 3.2.1.21
   H2O + Alpha Methyl D glucoside => D-Glucose + Methanol  (extracellular space)
   Genes: CLOINNGCF_964252455_03815

3. Beta glucosidase, EC 3.2.1.21
   H2O + Beta Methylglucoside => D-Glucose + Methanol  (extracellular space)
   Genes: CLOINNGCF_964252455_03815

4. Glyoxalate carboligase, EC 4.1.1.47
   2 Glyoxylate + H+ => 2 Hydroxy 3 oxopropanoate + CO2  (cytosol)

5. 2 hydroxy 3 oxopropionate reductase  NAD, EC 1.1.1.60
   (R)-Glycerate + NAD+ <=> 2 Hydroxy 3 oxopropanoate + H+ + NADH  (cytosol)
   Genes: CLOINNGCF_964252455_17365

6. Inositol catabolic reactions  lumped
   2-Inosose + ATP => ADP + Dihydroxyacetone phosphate + 2 H+ + Malonate semialdehyde  (cytosol)
   Genes: CLOINNGCF_964252455_07430

7. B phosphoglucomutase, EC 5.4.2.6
   Beta D glucose 6 phosphate <=> Beta D Glucose 1 phosphate  (cytosol)
   Genes: CLOINNGCF_964252455_03785

8. Salicin 6 phosphate glucohydrolase, EC 3.2.1.86
   H2O + Salicin 6-phosphate => 2 Hydroxymethyl phenol + D-Glucose 6-phosphate  (cytosol)
   Genes: CLOINNGCF_964252455_02660 or CLOINNGCF_964252455_03815 or (CLOINNGCF_964252455_02660 and CLOINNGCF_964252455_03815)